Glycosylphosphatidylinositol (GPI)-anchor biosynthesis in Yarrowia lipolytica
Subsystem of v4.1.2 (Halion1/dFBA-Y.lipo), a genome-scale metabolic model of Yarrowia lipolytica. It holds 7 reactions and 9 genes.

- 6-(N-acetyl-alpha-D-glucosaminyl)-1-phosphatidyl-1D-myo-inositol + H2O <-> 6-(alpha-D-glucosaminyl)-1-phosphatidyl-1D-myo-inositol + acetate + H+ in the endoplasmic reticulum. GPI-anchor assembly, step 2 (EC 3.5.1.89), encoded by YALI0E21934g. PMID 10085243. Reaction included due to orthology with S. cerevisiae gene, added by getModelFromHomology
- 6-(alpha-D-glucosaminyl)-1-phosphatidyl-1D-myo-inositol + palmitoyl-CoA <-> 6-(alpha-D-glucosaminyl)-O-acyl-1-phosphatidyl-1D-myo-inositol + coenzyme A in the endoplasmic reticulum. acylation of GPI inositol at 2 position, GPI-anchor assembly, step 3 (EC 2.3.-.-), encoded by YALI0C23793g. PMID 12714589. Reaction included due to orthology and bidirectional BLAST with S. cerevisiae gene, added by getModelFromHomology
- 6-(alpha-D-glucosaminyl)-O-acyl-1-phosphatidyl-1D-myo-inositol + dolichyl D-mannosyl phosphate <-> 6-O-[alpha-D-mannosyl-(1-4)-alpha-D-glucosaminyl]-O-acyl-1-phosphatidyl-1D-myo-inositol + dolichyl phosphate in the endoplasmic reticulum. GPI-anchor assembly, step 5 (EC 2.4.1.-), encoded by YALI0E17391g and YALI0A20922g. PMID 11102867. Reaction included due to orthology and bidirectional BLAST with S. cerevisiae gene, added by getModelFromHomology, manual curated grRules
- 6-O-[alpha-D-mannosyl-(1-4)-alpha-D-glucosaminyl]-O-acyl-1-phosphatidyl-1D-myo-inositol + phosphatidylethanolamine <-> 6-O-{2-O-[(2-aminoethyl)phosphoryl]-alpha-D-mannosyl-(1-4)-alpha-D-glucosaminyl}-O-acyl-1-phosphatidyl-1D-myo-inositol in the endoplasmic reticulum. GPI-anchor assembly, step 6 (EC 2.-.-.-), encoded by YALI0F20570g. PMID 11102867. Reaction included due to orthology and bidirectional BLAST with S. cerevisiae gene, added by getModelFromHomology
- dolichyl D-mannosyl phosphate + 6-O-{2-O-[(2-aminoethyl)phosphoryl]-alpha-D-mannosyl-(1-4)-alpha-D-glucosaminyl}-O-acyl-1-phosphatidyl-1D-myo-inositol <-> dolichyl phosphate + 6-O-{alpha-D-mannosyl-(1-6)-2-O-[(2-aminoethyl)phosphoryl]-alpha-D-mannosyl-(1-4)-alpha-D-glucosaminyl}-O-acyl-1-phosphatidyl-1D-myo-inositol in the endoplasmic reticulum. GPI-anchor assembly, step 7 (EC 2.4.1.-), encoded by YALI0F11649g. PMID 15623507. Reaction curated in iYali4.0
- 6-O-{alpha-D-mannosyl-(1-6)-2-O-[(2-aminoethyl)phosphoryl]-alpha-D-mannosyl-(1-4)-alpha-D-glucosaminyl}-O-acyl-1-phosphatidyl-1D-myo-inositol + dolichyl D-mannosyl phosphate <-> 6-O-{alpha-D-mannosyl-(1-2)-alpha-D-mannosyl-(1-6)-2-O-[(2-aminoethyl)phosphoryl]-alpha-D-mannosyl-(1-4)-alpha-D-glucosaminyl}-O-acyl-1-phosphatidyl-1D-myo-inositol in the endoplasmic reticulum. GPI-anchor assembly, step 8 (EC 2.4.1.-), encoded by YALI0D04202g. PMID 11102867. Reaction included due to orthology with S. cerevisiae gene, added by getModelFromHomology
- 6-O-{alpha-D-mannosyl-(1-2)-alpha-D-mannosyl-(1-6)-2-O-[(2-aminoethyl)phosphoryl]-alpha-D-mannosyl-(1-4)-alpha-D-glucosaminyl}-O-acyl-1-phosphatidyl-1D-myo-inositol + phosphatidylethanolamine <-> 6-[6-(2-aminoethylphosphoryl)-alpha-mannosyl-(1-6)-2-(2-aminoethylphosphoryl)-alpha-mannosyl-(1-6)-alpha-2-(2-aminoethylphosphoryl)mannosyl-(1-4)-alpha-glucosaminyl]-O-acyl-1-phosphatidyl-1D-myo-inositol + diglyceride in the endoplasmic reticulum. GPI-anchor assembly, step 9 (EC 2.-.-.-), encoded by YALI0E03960g or YALI0E12089g. PMID 10793139. Reaction included due to orthology with S. cerevisiae gene, added by getModelFromHomology